Lysine biosynthesis in Numidum massiliense
Subsystem of 1522315.4 (emmamglass/ProbioticsAndWomensHealth), a genome-scale metabolic model of Numidum massiliense. It holds 13 reactions and 31 genes.
The model file names no subsystems; reactions are grouped by the subsystem or pathway that their identifiers have in BiGG, VMH, KEGG or MetaCyc, so a group may be only a fragment of its pathway.
Gene identifiers with a prefix, such as psor:RSJ16_02955, appear to be sequence matches in KEGG and can belong to other species.

1. 2-Aminoadipic Aminotransferase, EC 2.6.1.39
   L-2-Aminoadipate + 2-Oxoglutarate <=> 2-Oxoadipate + L-Glutamate  (cytosol)
   Genes: psor:RSJ16_02955 or has:Halsa_2304 or dor:Desor_4581 or mas:Mahau_2250 or pasa:BAOM_4979 or kbs:EPA93_25850 or scd:Spica_0930

2. Acetyl-L,L-diaminopimelate aminotransferase, EC 2.6.1.-
   N-acetyl-LL-2,6-diaminopimelate + 2-Oxoglutarate <=> L-2-Acetamido-6-oxopimelate + L-Glutamate  (cytosol)
   Genes: sale:EPH95_01990

3. N-Succinyl-L-2,6-Diaminoheptanedioate:2-Oxoglutarate Amino-Transferase, EC 2.6.1.17
   2-Oxoglutarate + N-Succinyl-L-2,6-diaminopimelate <=> N-Succinyl-L-2-amino-6-oxopimelate + L-Glutamate  (cytosol)
   Genes: pprt:ET464_16775

4. Succinyl-Coa:2,3,4,5-Tetrahydropyridine-2,6-Dicarboxylate N-Succinyltransferase, EC 2.3.1.117
   H2O + Succinyl-CoA + tetrahydrodipicolinate <=> N-Succinyl-L-2-amino-6-oxopimelate + CoA  (cytosol)
   Genes: roc:HF520_15045

5. N-Succinyl-LL-2,6-diaminoheptanedioate amidohydrolase, EC 3.5.1.18
   N-Succinyl-L-2,6-diaminopimelate + H2O <=> Succinate + LL-2,6-Diaminopimelate  (cytosol)
   Genes: ntr:B0W44_03310 or tli:Tlie_0019 or psyc:DABAL43B_0645

6. Ll-Dap Aminotransferase, EC 2.6.1.83
   LL-2,6-Diaminopimelate + 2-Oxoglutarate => tetrahydrodipicolinate + H2O + L-Glutamate + H+  (cytosol)
   Genes: ntr:B0W44_11735

7. (S)-2,3,4,5-tetrahydropyridine-2,6-dicarboxylate:NAD(P)+ oxidoreductase, EC 1.3.1.26
   NAD + tetrahydrodipicolinate <=> Dihydrodipicolinate + NADH + H+  (cytosol)
   Genes: anx:ACH33_12225

8. (S)-2,3,4,5-tetrahydropyridine-2,6-dicarboxylate:NAD(P)+ oxidoreductase, EC 1.3.1.26
   NADP + tetrahydrodipicolinate <=> NADPH + H+ + Dihydrodipicolinate  (cytosol)
   Genes: anx:ACH33_12225

9. LL-2,6-Diaminoheptanedioate 2-epimerase, EC 5.1.1.7
   LL-2,6-Diaminopimelate <=> meso-2,6-Diaminopimelate  (cytosol)

10. meso-2,6-diaminoheptanedioate:NADP+ oxidoreductase (deaminating), EC 1.4.1.16
   meso-2,6-Diaminopimelate + H2O + NADP <=> L-2-Amino-6-oxopimelate + NADPH + NH3 + H+  (cytosol)
   Genes: sht:KO02_08070 or ntr:B0W44_04290

11. DAP-decarboxylase, EC 4.1.1.20
   H+ + meso-2,6-Diaminopimelate => CO2 + L-Lysine  (cytosol)
   Genes: ntr:B0W44_13555

12. Udp-N-Acetylmuramoyl-L-Alanyl-D-Glutamate:(L)-Meso-2,6-Diaminoheptanedioate Gamma-Ligase (Adp-Forming), EC 6.3.2.13
   ATP + meso-2,6-Diaminopimelate + UDP-N-acetylmuramoyl-L-alanyl-D-glutamate => UDP-N-acetylmuramoyl-L-alanyl-D-gamma-glutamyl-meso-2-6-diaminopimelate + ADP + Phosphate + H+  (cytosol)
   Genes: ntr:B0W44_06660

13. UDP-N-acetylmuramoyl-L-alanyl-D-glutamyl-meso-2,6-diaminopimeloyl-D-alanyl-D-alanine synthetase, EC 6.3.2.10, 6.3.2.15
   Ala-Ala + UDP-N-acetylmuramoyl-L-alanyl-D-gamma-glutamyl-meso-2-6-diaminopimelate + ATP <=> UDP-N-acetylmuramoyl-L-alanyl-D-glutamyl-6-carboxy-L-lysyl-D-alanyl- D-alanine + ADP + Phosphate + H+  (cytosol)
   Genes: pow:IJ21_39370 or spos:DV702_09960 or lys:LBYS11_08350 or halk:CUU95_12670 or dsf:UWK_01734 or hmo:HM1_1592 or ntr:B0W44_06665 or lyb:C3943_19730 or slac:SKTS_14590 or lyz:DCE79_09165 or keb:GXN75_09525 or ntr:B0W44_14395